Microbial metabolism in diverse environments - Cannabis sativa (hemp) (part 2 of 2)
KEGG pathway csav01120
Organism: Cannabis sativa (hemp) (Eukaryotes > Plants > Eudicots > Hemp family)
Projected from a reference pathway through KEGG orthologs, so not all of it need apply to this organism.
Only part of this genome's gene assignments is listed here.

Further reactions:
Uroporphyrinogen III <=> Precorrin 2. 2 S-Adenosyl-L-methionine + Uroporphyrinogen III <=> 2 S-Adenosyl-L-homocysteine + Precorrin 2 (R03194, EC 2.1.1.107). Catalysed by uroporphyrin-III C-methyltransferase: 115695710.
Isocitrate <=> Glyoxylate. Isocitrate <=> Succinate + Glyoxylate (R00479, EC 4.1.3.1). Catalysed by isocitrate/methylisocitrate lyase: 115698845.
Isocitrate <=> 2-Oxoglutarate. Isocitrate + NAD+ <=> 2-Oxoglutarate + CO2 + NADH + H+ (R00709, EC 1.1.1.41). Catalysed by isocitrate dehydrogenase (NAD+): 115702598, 115709312, 115709779, 115723005.
3-Phospho-D-glycerate <=> 3-Phosphonooxypyruvate. 3-Phospho-D-glycerate + NAD+ <=> 3-Phosphonooxypyruvate + NADH + H+ (R01513, EC 1.1.1.95). Catalysed by D-3-phosphoglycerate dehydrogenase / 2-oxoglutarate reductase: 115702972, 115703006, 115711146, 115712615.
D-Glyceraldehyde 3-phosphate <=> 3-Phospho-D-glycerate. D-Glyceraldehyde 3-phosphate + NADP+ + H2O <=> 3-Phospho-D-glycerate + NADPH + H+ (R01058, EC 1.2.1.9). Catalysed by glyceraldehyde-3-phosphate dehydrogenase (NADP+): 115724840.
D-Fructose 6-phosphate <=> D-Fructose 1,6-bisphosphate. Diphosphate + D-Fructose 6-phosphate <=> Orthophosphate + D-Fructose 1,6-bisphosphate (R00764, EC 2.7.1.90). Catalysed by diphosphate-dependent phosphofructokinase: 115707400, 115707679, 115711637.
D-Ribose 5-phosphate <=> 5-Phospho-alpha-D-ribose 1-diphosphate. ATP + D-Ribose 5-phosphate <=> AMP + 5-Phospho-alpha-D-ribose 1-diphosphate (R01049, EC 2.7.6.1). Catalysed by ribose-phosphate pyrophosphokinase: 115710919, 115718174.
L-Pipecolate <=> (S)-2,3,4,5-Tetrahydropyridine-2-carboxylate. L-Pipecolate + Oxygen <=> (S)-2,3,4,5-Tetrahydropyridine-2-carboxylate + Hydrogen peroxide (R02204, EC 1.5.3.7). Catalysed by sarcosine oxidase / L-pipecolate oxidase: 115699215, 115700173.
L-2-Aminoadipate 6-semialdehyde <=> L-2-Aminoadipate. L-2-Aminoadipate 6-semialdehyde + NAD+ + H2O <=> L-2-Aminoadipate + NADH + H+ (R03102, EC 1.2.1.31). Catalysed by aldehyde dehydrogenase family 7 member A1: 115706478.
L-2-Aminoadipate 6-semialdehyde <=> L-2-Aminoadipate. L-2-Aminoadipate 6-semialdehyde + NADP+ + H2O <=> L-2-Aminoadipate + NADPH + H+ (R03103, EC 1.2.1.31). Catalysed by aldehyde dehydrogenase family 7 member A1: 115706478.
L-Serine <=> O-Acetyl-L-serine. L-Serine + Acetyl-CoA <=> O-Acetyl-L-serine + CoA (R00586, EC 2.3.1.30). Catalysed by serine O-acetyltransferase: 115702624, 115704710, 115705017, 115705662, 115706332, 115706566, 115725485.
Hydrogen sulfide + O-Acetyl-L-serine <=> Acetate + L-Cysteine. O-Acetyl-L-serine + Hydrogen sulfide <=> L-Cysteine + Acetate (R00897, EC 2.5.1.47). Catalysed by cysteine synthase: 115695912, 115708041, 115719033, 115719520, 115719688, 115719689, 115721064, 115721776, 133034892, 133034893, 133034925; L-3-cyanoalanine synthase/ cysteine synthase: 115707895.
L-Serine <=> 5,10-Methylenetetrahydromethanopterin. L-Serine + 5,6,7,8-Tetrahydromethanopterin <=> 5,10-Methylenetetrahydromethanopterin + Glycine + H2O (R09099, EC 2.1.2.1). Catalysed by glycine hydroxymethyltransferase: 115695931, 115697435, 115699010, 115722401, 133037337.
2-Phospho-D-glycerate <=> 3-Phospho-D-glycerate (R01518, EC 5.4.2.11, 5.4.2.12). Catalysed by 2,3-bisphosphoglycerate-dependent phosphoglycerate mutase: 115702002; 2,3-bisphosphoglycerate-independent phosphoglycerate mutase: 115709987; 2,3-bisphosphoglycerate-dependent phosphoglycerate mutase: 115714576.
alpha-D-Glucose 6-phosphate <=> beta-D-Fructose 6-phosphate (R02740, EC 5.3.1.9). Catalysed by glucose-6-phosphate isomerase: 115700647, 115709294, 115711259, 115716555.
Homogentisate <=> 4-Maleylacetoacetate. Homogentisate + Oxygen <=> 4-Maleylacetoacetate (R02519, EC 1.13.11.5). Catalysed by homogentisate 1,2-dioxygenase: 115698105.
4-Maleylacetoacetate <=> 4-Fumarylacetoacetate (R03181, EC 5.2.1.2). Catalysed by maleylacetoacetate isomerase: 115715054, 115715078.
3-Fumarylpyruvate <=> Fumarate + Pyruvate. 3-Fumarylpyruvate + H2O <=> Fumarate + Pyruvate (R01085, EC 3.7.1.5). Catalysed by acylpyruvate hydrolase: 115722236.
Formate <=> CO2. Formate + NAD+ <=> H+ + CO2 + NADH (R00519, EC 1.17.1.9). Catalysed by formate dehydrogenase: 115698580.
S-(Hydroxymethyl)glutathione <=> S-Formylglutathione. S-(Hydroxymethyl)glutathione + NAD+ <=> S-Formylglutathione + NADH + H+ (R06983, EC 1.1.1.284). Catalysed by S-(hydroxymethyl)glutathione dehydrogenase / alcohol dehydrogenase: 115712915, 115714030, 115716320.
S-Formylglutathione <=> Formate. S-Formylglutathione + H2O <=> Formate + Glutathione (R00527, EC 3.1.2.12). Catalysed by S-formylglutathione hydrolase: 115710131.
D-Gluconic acid <=> 6-Phospho-D-gluconate. ATP + D-Gluconic acid <=> ADP + 6-Phospho-D-gluconate (R01737, EC 2.7.1.12). Catalysed by gluconokinase: 115716615.
L-Aspartate 4-semialdehyde <=> (2S,4S)-4-Hydroxy-2,3,4,5-tetrahydrodipicolinate. L-Aspartate 4-semialdehyde + Pyruvate <=> (2S,4S)-4-Hydroxy-2,3,4,5-tetrahydrodipicolinate + H2O (R10147, EC 4.3.3.7). Catalysed by 4-hydroxy-tetrahydrodipicolinate synthase: 115706363.
Xanthine <=> Urate. Xanthine + NAD+ + H2O <=> Urate + NADH + H+ (R02103, EC 1.17.1.4). Catalysed by xanthine dehydrogenase/oxidase: 115714805, 133036603.
Urate <=> 5-Hydroxyisourate. Urate + Oxygen + H2O <=> 5-Hydroxyisourate + Hydrogen peroxide (R02106, EC 1.7.3.3). Catalysed by urate oxidase: 115705397.
(S)-Allantoin <=> Allantoate. (S)-Allantoin + H2O <=> Allantoate (R02425, EC 3.5.2.5). Catalysed by allantoinase: 115697811.
Urea <=> HCO3- + Ammonia. Urea + 2 H2O <=> HCO3- + 2 Ammonia (R13420, EC 3.5.1.5). Catalysed by urease: 115712576.
Ammonia <=> L-Glutamine. ATP + L-Glutamate + Ammonia <=> ADP + Orthophosphate + L-Glutamine (R00253, EC 6.3.1.2). Catalysed by glutamine synthetase: 115715831, 115722196, 133030166.
(S)-Ureidoglycolate <=> Ammonia + CO2. (S)-Ureidoglycolate + H2O <=> Glyoxylate + 2 Ammonia + CO2 (R00469, EC 3.5.1.116). Catalysed by ureidoglycolate amidohydrolase: 115722485.
Allantoate <=> (S)-Ureidoglycine. Allantoate + H2O <=> (S)-Ureidoglycine + Ammonia + CO2 (R02423, EC 3.5.3.9). Catalysed by allantoate deiminase: 115697452.
(S)-Ureidoglycine <=> (S)-Ureidoglycolate. (S)-Ureidoglycine + H2O <=> (S)-Ureidoglycolate + Ammonia (R05554, EC 3.5.3.26). Catalysed by (S)-ureidoglycine aminohydrolase: 115716937.
1,3,7-Trimethyluric acid <=> 3,6,8-Trimethylallantoin. 1,3,7-Trimethyluric acid + Oxygen + 2 H2O <=> 3,6,8-Trimethylallantoin + CO2 + Hydrogen peroxide (R07981, EC 1.7.3.3). Catalysed by urate oxidase: 115705397.
Acrylic acid <=> Acrylamide. Acrylic acid + Ammonia <=> Acrylamide + H2O (R05551, EC 3.5.1.4). Catalysed by amidase: 115704461, 115704473, 115704477, 115704481, 115719677, 133028928, 133031741.
Sulfate <=> Adenylyl sulfate. ADP + Sulfate <=> Orthophosphate + Adenylyl sulfate (R00530, EC 2.7.7.5). Catalysed by sulfate adenylyltransferase (ADP) / adenylylsulfatase: 115717007.
3'-Phosphoadenylyl sulfate <=> Adenylyl sulfate. 3'-Phosphoadenylyl sulfate + H2O <=> Adenylyl sulfate + Orthophosphate (R00508, EC 3.1.3.7). Catalysed by 3'(2'), 5'-bisphosphate nucleotidase: 115706862, 115707675; 3'(2'), 5'-bisphosphate nucleotidase / inositol polyphosphate 1-phosphatase: 115714349.
Sulfite <=> Sulfate. Sulfite + Oxygen + H2O <=> Sulfate + Hydrogen peroxide (R00533, EC 1.8.3.1). Catalysed by sulfite oxidase: 115699065.
Sulfite <=> Adenylyl sulfate. AMP + Sulfite + Glutathione disulfide <=> Adenylyl sulfate + 2 Glutathione (R05717, EC 1.8.4.9). Catalysed by adenylyl-sulfate reductase (glutathione): 115707749.
O-Succinyl-L-homoserine + Hydrogen sulfide <=> L-Homocysteine + Succinate (R01288, EC 2.5.1.48). Catalysed by cystathionine gamma-synthase: 115698867.
S-Sulfanylglutathione <=> Sulfite. S-Sulfanylglutathione + Oxygen + H2O <=> Glutathione + Sulfite (R08678, EC 1.13.11.18). Catalysed by sulfur dioxygenase: 115699572, 115704680.
Methanethiol <=> Hydrogen sulfide. Methanethiol + Oxygen + H2O <=> Hydrogen sulfide + Formaldehyde + Hydrogen peroxide (R01851, EC 1.8.3.4). Catalysed by methanethiol oxidase: 115722396, 115722397, 133029044.
Thiosulfate <=> Sulfite. Thiosulfate + Cyanide ion <=> Sulfite + Thiocyanate (R01931, EC 2.8.1.1). Catalysed by thiosulfate/3-mercaptopyruvate sulfurtransferase: 115709268.
D-Glucose 1-phosphate <=> UDP-glucose. UTP + D-Glucose 1-phosphate <=> Diphosphate + UDP-glucose (R00289, EC 2.7.7.64, 2.7.7.9). Catalysed by UTP--glucose-1-phosphate uridylyltransferase: 115718719; UDP-sugar pyrophosphorylase: 115698731, 115709730.
UDP-glucose <=> UDP-glucuronate. UDP-glucose + H2O + 2 NAD+ <=> UDP-glucuronate + 2 NADH + 2 H+ (R00286, EC 1.1.1.22). Catalysed by UDPglucose 6-dehydrogenase: 115700715.
O-Phospho-L-serine <=> L-Serine. O-Phospho-L-serine + H2O <=> L-Serine + Orthophosphate (R00582, EC 3.1.3.3). Catalysed by phosphoserine phosphatase: 115697846.
Ethanol <=> Acetaldehyde. Ethanol + NADP+ <=> Acetaldehyde + NADPH + H+ (R00746, EC 1.1.1.2). Catalysed by alcohol dehydrogenase (NADP+): 115696860, 115697632, 115698079, 115722490.
Ethanol <=> Acetaldehyde. Ethanol + NAD+ <=> Acetaldehyde + NADH + H+ (R00754, EC 1.1.1.1). Catalysed by alcohol dehydrogenase: 115697476, 115715801, 115716052; S-(hydroxymethyl)glutathione dehydrogenase / alcohol dehydrogenase: 115712915, 115714030, 115716320; alcohol dehydrogenase class-P: 115710644, 115714168.
D-Fructose 1-phosphate <=> Glycerone phosphate. D-Fructose 1-phosphate <=> Glycerone phosphate + D-Glyceraldehyde (R02568, EC 4.1.2.13). Catalysed by fructose-bisphosphate aldolase, class I: 115694676, 115709009, 115709010, 115712502, 115724972.
alpha-D-Glucose <=> beta-D-Glucose (R01602, EC 5.1.3.3). Catalysed by aldose 1-epimerase: 115700389, 115700685, 115700686, 115709569.
beta-D-Glucose <=> beta-D-Glucose 6-phosphate. ATP + beta-D-Glucose <=> ADP + beta-D-Glucose 6-phosphate (R01600, EC 2.7.1.1). Catalysed by hexokinase: 115701945, 115705825, 115707547, 115720624.
alpha-D-Glucose <=> alpha-D-Glucose 6-phosphate. ATP + alpha-D-Glucose <=> ADP + alpha-D-Glucose 6-phosphate (R01786, EC 2.7.1.1). Catalysed by hexokinase: 115701945, 115705825, 115707547, 115720624.
D-Glucose 1-phosphate <=> alpha-D-Glucose 6-phosphate (R00959, EC 5.4.2.2). Catalysed by phosphoglucomutase: 115712769, 133037828.
Benzoyl phosphate <=> Benzoate. Benzoyl phosphate + H2O <=> Benzoate + Orthophosphate (R01421, EC 3.6.1.7). Catalysed by acylphosphatase: 115711664.
D-Glucuronate <=> D-Glucuronate 1-phosphate. ATP + D-Glucuronate <=> ADP + D-Glucuronate 1-phosphate (R01476, EC 2.7.1.43). Catalysed by glucuronokinase: 115699491.
D-Glucuronate 1-phosphate <=> UDP-glucuronate. UTP + D-Glucuronate 1-phosphate <=> Diphosphate + UDP-glucuronate (R01381, EC 2.7.7.64). Catalysed by UDP-sugar pyrophosphorylase: 115698731, 115709730.
Pyridoxine <=> Pyridoxal. Pyridoxine + NADP+ <=> Pyridoxal + NADPH + H+ (R01708, EC 1.1.1.65). Catalysed by pyridoxine 4-dehydrogenase: 115717442, 133037697.
Pyridoxamine <=> Pyridoxal. Pyridoxamine + H2O + Oxygen <=> Pyridoxal + Ammonia + Hydrogen peroxide (R01710, EC 1.4.3.5). Catalysed by pyridoxamine 5'-phosphate oxidase: 115706190; pyridoxal 5'-phosphate synthase / NAD(P)H-hydrate epimerase: 115725438.
Pyridoxine <=> Pyridoxal. Pyridoxine + Oxygen <=> Pyridoxal + Hydrogen peroxide (R01711, EC 1.4.3.5). Catalysed by pyridoxamine 5'-phosphate oxidase: 115706190; pyridoxal 5'-phosphate synthase / NAD(P)H-hydrate epimerase: 115725438.
L-Homoserine <=> O-Phospho-L-homoserine. ATP + L-Homoserine <=> ADP + O-Phospho-L-homoserine (R01771, EC 2.7.1.39). Catalysed by homoserine kinase: 115702859.
O-Phospho-L-homoserine <=> L-Threonine. O-Phospho-L-homoserine + H2O <=> L-Threonine + Orthophosphate (R01466, EC 4.2.3.1). Catalysed by threonine synthase: 115706054.
L-Threonine <=> Glycine. L-Threonine <=> Glycine + Acetaldehyde (R00751, EC 4.1.2.48). Catalysed by threonine aldolase: 115719180, 133034907.
L-Homoserine <=> L-Aspartate 4-semialdehyde. L-Homoserine + NAD+ <=> L-Aspartate 4-semialdehyde + NADH + H+ (R01773, EC 1.1.1.3). Catalysed by bifunctional aspartokinase / homoserine dehydrogenase 1: 115713163.
L-Homoserine <=> L-Aspartate 4-semialdehyde. L-Homoserine + NADP+ <=> L-Aspartate 4-semialdehyde + NADPH + H+ (R01775, EC 1.1.1.3). Catalysed by bifunctional aspartokinase / homoserine dehydrogenase 1: 115713163.
Pectin <=> Pectate. Pectin + n H2O <=> n Methanol + Pectate (R02362, EC 3.1.1.11). Catalysed by pectinesterase: 115694822, 115695476, 115695518, 115701150, 115702125, 115703115, 115704819, 115704833, 115704950, 115705012, 115705851, 115706325, 115706484, 115707063, 115707185, 115707253, 115707813, 115710511, 115712928, 115714130, 115714299, 115717363, 115717497, 115717855, 115720742, 115723340, 115723392, 115725023, 133031029, 133031855, 133032532, 133035091, 133035092.
Pectate <=> Digalacturonate. Pectate + H2O <=> Digalacturonate + Pectate (R02360, EC 3.2.1.15). Catalysed by polygalacturonase: 115697671, 115698648, 115704814, 115704889, 115706921, 115708768, 115708975, 115710195, 115710265, 115710337, 115710338, 115711203, 115711463, 115711542, 115713892, 115713893, 115723983, 115723984, 115723985, 115723986, 115723987, 115724657, 133031071, 133033563, 133034809, 133034812, 133036081.
Digalacturonate <=> D-Galacturonate. Digalacturonate + H2O <=> 2 D-Galacturonate (R07413, EC 3.2.1.67). Catalysed by galacturan 1,4-alpha-galacturonidase: 115694864, 115699051, 115700127, 115700128, 115700129, 115700792, 115704244, 115704347, 115704862, 115705144, 115711185, 115711188, 115712320, 115712528, 115714906, 115723504, 133033626, 133033725, 133038125.
Pectate <=> 4-(4-Deoxy-alpha-D-gluc-4-enuronosyl)-D-galacturonate. Pectate <=> 4-(4-Deoxy-alpha-D-gluc-4-enuronosyl)-D-galacturonate + Pectate (R02361, EC 4.2.2.2). Catalysed by pectate lyase: 115698520, 115700926, 115701405, 115706008, 115707027, 115709399, 115709412, 115710428, 115710748, 115714751, 115714787, 115720319, 115722230.
(S)-Lactate <=> Pyruvate. (S)-Lactate + NAD+ <=> Pyruvate + NADH + H+ (R00703, EC 1.1.1.27). Catalysed by L-lactate dehydrogenase: 115716348, 115716905.
6-Hydroxyhexanoic acid <=> Adipate semialdehyde. 6-Hydroxyhexanoic acid + NADP+ <=> Adipate semialdehyde + NADPH + H+ (R05231, EC 1.1.1.2). Catalysed by alcohol dehydrogenase (NADP+): 115696860, 115697632, 115698079, 115722490.
LL-2,6-Diaminoheptanedioate <=> meso-2,6-Diaminoheptanedioate (R02735, EC 5.1.1.7). Catalysed by diaminopimelate epimerase: 115709342.
meso-2,6-Diaminoheptanedioate <=> L-Lysine. meso-2,6-Diaminoheptanedioate <=> L-Lysine + CO2 (R00451, EC 4.1.1.20). Catalysed by diaminopimelate decarboxylase: 115706734.
3-Hydroxy-3-(4-methylpent-3-en-1-yl)glutaryl-CoA <=> 7-Methyl-3-oxo-6-octenoyl-CoA. 3-Hydroxy-3-(4-methylpent-3-en-1-yl)glutaryl-CoA <=> 7-Methyl-3-oxo-6-octenoyl-CoA + Acetate (R08090, EC 4.1.3.4). Catalysed by hydroxymethylglutaryl-CoA lyase: 115700937, 115719519, 133032988.
(2E)-5-Methylhexa-2,4-dienoyl-CoA <=> 3-Hydroxy-5-methylhex-4-enoyl-CoA. (2E)-5-Methylhexa-2,4-dienoyl-CoA + H2O <=> 3-Hydroxy-5-methylhex-4-enoyl-CoA (R08093, EC 4.2.1.17). Catalysed by enoyl-CoA hydratase: 115722320.
O-Phospho-L-serine <=> 3-Phosphonooxypyruvate. O-Phospho-L-serine + 2-Oxoglutarate <=> 3-Phosphonooxypyruvate + L-Glutamate (R04173, EC 2.6.1.52). Catalysed by phosphoserine aminotransferase: 115702620, 115702629.
2,3,4,5-Tetrahydrodipicolinate <=> (2S,4S)-4-Hydroxy-2,3,4,5-tetrahydrodipicolinate. 2,3,4,5-Tetrahydrodipicolinate + NAD+ + H2O <=> (2S,4S)-4-Hydroxy-2,3,4,5-tetrahydrodipicolinate + NADH + H+ (R04198, EC 1.17.1.8). Catalysed by 4-hydroxy-tetrahydrodipicolinate reductase: 115714182.
2,3,4,5-Tetrahydrodipicolinate <=> (2S,4S)-4-Hydroxy-2,3,4,5-tetrahydrodipicolinate. 2,3,4,5-Tetrahydrodipicolinate + NADP+ + H2O <=> (2S,4S)-4-Hydroxy-2,3,4,5-tetrahydrodipicolinate + NADPH + H+ (R04199, EC 1.17.1.8). Catalysed by 4-hydroxy-tetrahydrodipicolinate reductase: 115714182.
Protoanemonin <=> cis-Acetylacrylate. Protoanemonin + H2O <=> cis-Acetylacrylate (R05510, EC 3.1.1.45). Catalysed by carboxymethylenebutenolidase: 115696948, 115700619.
cis-4-Carboxymethylenebut-2-en-4-olide <=> 2-Maleylacetate. cis-4-Carboxymethylenebut-2-en-4-olide + H2O <=> 2-Maleylacetate (R03893, EC 3.1.1.45). Catalysed by carboxymethylenebutenolidase: 115696948, 115700619.
Chloroacetaldehyde <=> Chloroacetic acid. Chloroacetaldehyde + NAD+ + H2O <=> Chloroacetic acid + NADH + H+ (R05286, EC 1.2.1.3). Catalysed by aldehyde dehydrogenase (NAD+): 115695191, 115707863, 115709636, 115712756, 115714851, 115715183, 115721408.
trans-3-Chloro-2-propene-1-ol <=> trans-3-Chloroallyl aldehyde. trans-3-Chloro-2-propene-1-ol + NAD+ <=> trans-3-Chloroallyl aldehyde + NADH + H+ (R05233, EC 1.1.1.1). Catalysed by alcohol dehydrogenase: 115697476, 115715801, 115716052; S-(hydroxymethyl)glutathione dehydrogenase / alcohol dehydrogenase: 115712915, 115714030, 115716320.
trans-3-Chloroallyl aldehyde <=> trans-3-Chloroacrylic acid. trans-3-Chloroallyl aldehyde + H2O <=> trans-3-Chloroacrylic acid + 2 H+ (R05237, EC 1.2.1.3). Catalysed by aldehyde dehydrogenase (NAD+): 115695191, 115707863, 115709636, 115712756, 115714851, 115715183, 115721408.
cis-3-Chloro-2-propene-1-ol <=> cis-3-Chloroallyl aldehyde. cis-3-Chloro-2-propene-1-ol + NAD+ <=> cis-3-Chloroallyl aldehyde + NADH + H+ (R05234, EC 1.1.1.1). Catalysed by alcohol dehydrogenase: 115697476, 115715801, 115716052; S-(hydroxymethyl)glutathione dehydrogenase / alcohol dehydrogenase: 115712915, 115714030, 115716320.
cis-3-Chloroallyl aldehyde <=> cis-3-Chloroacrylic acid. cis-3-Chloroallyl aldehyde + H2O <=> cis-3-Chloroacrylic acid + 2 H+ (R05238, EC 1.2.1.3). Catalysed by aldehyde dehydrogenase (NAD+): 115695191, 115707863, 115709636, 115712756, 115714851, 115715183, 115721408.
cis-2-Chloro-4-carboxymethylenebut-2-en-1,4-olide <=> 2-Chloromaleylacetate. cis-2-Chloro-4-carboxymethylenebut-2-en-1,4-olide + H2O <=> 2-Chloromaleylacetate (R05511, EC 3.1.1.45). Catalysed by carboxymethylenebutenolidase: 115696948, 115700619.
trans-4-Carboxymethylenebut-2-en-4-olide <=> 2-Maleylacetate. trans-4-Carboxymethylenebut-2-en-4-olide + H2O <=> 2-Maleylacetate (R06838, EC 3.1.1.45). Catalysed by carboxymethylenebutenolidase: 115696948, 115700619.
2,5-Dichloro-carboxymethylenebut-2-en-4-olide <=> 2,5-Dichloro-4-oxohex-2-enedioate. 2,5-Dichloro-carboxymethylenebut-2-en-4-olide + H2O <=> 2,5-Dichloro-4-oxohex-2-enedioate (R06835, EC 3.1.1.45). Catalysed by carboxymethylenebutenolidase: 115696948, 115700619.
1-Hydroxymethylnaphthalene <=> 1-Naphthaldehyde. 1-Hydroxymethylnaphthalene + NAD+ <=> 1-Naphthaldehyde + NADH + H+ (R06917, EC 1.1.1.1). Catalysed by alcohol dehydrogenase: 115697476, 115715801, 115716052; S-(hydroxymethyl)glutathione dehydrogenase / alcohol dehydrogenase: 115712915, 115714030, 115716320.
(2-Naphthyl)methanol <=> 2-Naphthaldehyde. (2-Naphthyl)methanol + NAD+ <=> 2-Naphthaldehyde + NADH + H+ (R06927, EC 1.1.1.1). Catalysed by alcohol dehydrogenase: 115697476, 115715801, 115716052; S-(hydroxymethyl)glutathione dehydrogenase / alcohol dehydrogenase: 115712915, 115714030, 115716320.
2-Phenylacetamide <=> Phenylacetic acid. 2-Phenylacetamide + H2O <=> Phenylacetic acid + Ammonia (R02540, EC 3.5.1.4). Catalysed by amidase: 115704461, 115704473, 115704477, 115704481, 115719677, 133028928, 133031741.
Benzamide <=> Benzoate. Benzamide + H2O <=> Benzoate + Ammonia (R05590, EC 3.5.1.4). Catalysed by amidase: 115704461, 115704473, 115704477, 115704481, 115719677, 133028928, 133031741.
5-Fluoromuconolactone <=> 2-Maleylacetate. 5-Fluoromuconolactone + H2O <=> 2-Maleylacetate + Hydrofluoric acid (R08120, EC 3.1.1.45). Catalysed by carboxymethylenebutenolidase: 115696948, 115700619.
4-Fluoromuconolactone <=> 2-Maleylacetate. 4-Fluoromuconolactone + H2O <=> 2-Maleylacetate + Hydrofluoric acid (R08121, EC 3.1.1.45). Catalysed by carboxymethylenebutenolidase: 115696948, 115700619.
2,3,5-Trichlorodienelactone <=> 2,3,5-Trichloromaleylacetate. 2,3,5-Trichlorodienelactone + H2O <=> 2,3,5-Trichloromaleylacetate (R09136, EC 3.1.1.45). Catalysed by carboxymethylenebutenolidase: 115696948, 115700619.
3-Chloro-2-methyldienelactone <=> 3-Chloro-2-methylmaleylacetate. 3-Chloro-2-methyldienelactone + H2O <=> 3-Chloro-2-methylmaleylacetate (R09220, EC 3.1.1.45). Catalysed by carboxymethylenebutenolidase: 115696948, 115700619.
2-Chloro-5-methyl-cis-dienelactone <=> 2-Chloro-5-methylmaleylacetate. 2-Chloro-5-methyl-cis-dienelactone + H2O <=> 2-Chloro-5-methylmaleylacetate (R09222, EC 3.1.1.45). Catalysed by carboxymethylenebutenolidase: 115696948, 115700619.
(R)-Lactate <=> Methylglyoxal. (R)-Lactate <=> Methylglyoxal + H2O (R09796, EC 4.2.1.130). Catalysed by D-lactate dehydratase: 115720599.

Other genes on the map:
115701416: isoprenylcysteine alpha-carbonyl methylesterase ICME [K15889; EC 3.1.1.-]

Modules complete in this genome:
Pentose phosphate pathway (Pentose phosphate cycle) (M00004)
Pentose phosphate pathway, oxidative phase, glucose-6P => ribulose-5P (M00006)
Pentose phosphate pathway, non-oxidative phase, fructose-6P => ribose-5P (M00007)
C4-dicarboxylic acid cycle, phosphoenolpyruvate carboxykinase type (M00170)
C4-dicarboxylic acid cycle, NAD - malic enzyme type (M00171)
C4-dicarboxylic acid cycle, NADP - malic enzyme type (M00172)
Assimilatory nitrate reduction, nitrate => ammonia (M00531)
CAM (Crassulacean acid metabolism), dark (M00168)
CAM (Crassulacean acid metabolism), light (M00169)
